Cyanoamino acid metabolism in an organism or community that the file does not name
Subsystem of l_rhamnosus_GG (BioSystemsUM/lab_models), a genome-scale metabolic model of an organism or community that the file does not name. It holds 3 reactions and 1 gene.
The model file names no subsystems; reactions are grouped by the subsystem or pathway that their identifiers have in BiGG, VMH, KEGG or MetaCyc, so a group may be only a fragment of its pathway.

1. Amygdalin + H2O => Prunasin + beta-D-Glucose (R02985)
   Amygdalin + H2O -> Prunasin + Beta-D-Glucose  (cytoplasm)
   Genes: LG00988 [LGG_00988]

2. Prunasin + H2O => Mandelonitrile + beta-D-Glucose (R02558)
   Prunasin + H2O -> Mandelonitrile + Beta-D-Glucose  (cytoplasm)
   Genes: LG00988 [LGG_00988]

3. Mandelonitrile => Hydrogen cyanide + Benzaldehyde (R01767)
   Mandelonitrile -> Benzaldehyde + Hydrogen cyanide  (cytoplasm)